A KEGG organism pathway
Organism: Xanthomonas sp. SI (Prokaryotes > Bacteria > other Gammaproteobacteria > Xanthomonas)
Derived from the reference map by orthology, which does not show that the pathway is active here.
Only part of this genome's gene assignments is listed here. (part 2 of 3)

Reaction sequence 16 (genes listed for only part of it):
2) 4-Hydroxybenzoate + all-trans-Polyprenyl diphosphate <=> 4-Hydroxy-3-polyprenylbenzoate. all-trans-Polyprenyl diphosphate + 4-Hydroxybenzoate <=> 4-Hydroxy-3-polyprenylbenzoate + Diphosphate (R05000, EC 2.5.1.39). Catalysed by 4-hydroxybenzoate polyprenyltransferase: HEP75_00445.
3) 4-Hydroxy-3-polyprenylbenzoate <=> 2-Polyprenylphenol. Reaction R04985.
4) 2-Polyprenylphenol <=> 2-Polyprenyl-6-hydroxyphenol. Reaction R08768.
5) 2-Polyprenyl-6-hydroxyphenol <=> 2-Polyprenyl-6-methoxyphenol. 2-Polyprenyl-6-hydroxyphenol + S-Adenosyl-L-methionine <=> 2-Polyprenyl-6-methoxyphenol + S-Adenosyl-L-homocysteine (R08769, EC 2.1.1.222). Catalysed by 2-polyprenyl-6-hydroxyphenyl methylase / 3-demethylubiquinone-9 3-methyltransferase: HEP75_01909.
6) 2-Polyprenyl-6-methoxyphenol <=> 2-Methoxy-6-all-trans-polyprenyl-1,4-benzoquinol. Reaction R12658.
7) 2-Methoxy-6-all-trans-polyprenyl-1,4-benzoquinol <=> 5-Methoxy-2-methyl-3-(all-trans-polyprenyl)benzene-1,4-diol. S-Adenosyl-L-methionine + 2-Methoxy-6-all-trans-polyprenyl-1,4-benzoquinol <=> S-Adenosyl-L-homocysteine + 5-Methoxy-2-methyl-3-(all-trans-polyprenyl)benzene-1,4-diol (R09737, EC 2.1.1.201). Catalysed by demethylmenaquinone methyltransferase / 2-methoxy-6-polyprenyl-1,4-benzoquinol methylase: ubiE (HEP75_03466).
8) 5-Methoxy-2-methyl-3-(all-trans-polyprenyl)benzene-1,4-diol <=> 3-Demethylubiquinol. 5-Methoxy-2-methyl-3-(all-trans-polyprenyl)benzene-1,4-diol + Reduced acceptor + Oxygen <=> 3-Demethylubiquinol + Acceptor + H2O (R12067, EC 1.14.99.60). Catalysed by 3-demethoxyubiquinol 3-hydroxylase: HEP75_03368; 3-demethoxyubiquinol 3-hydroxylase: HEP75_03881.
9) 3-Demethylubiquinol <=> Ubiquinol. S-Adenosyl-L-methionine + 3-Demethylubiquinol <=> S-Adenosyl-L-homocysteine + Ubiquinol (R12657, EC 2.1.1.64). Catalysed by 2-polyprenyl-6-hydroxyphenyl methylase / 3-demethylubiquinone-9 3-methyltransferase: HEP75_01909.

Reaction sequence 17 (genes listed for only part of it):
1) D-Glucose 1-phosphate <=> ADP-glucose. Reaction R00948.
2) ADP-glucose <=> Amylose. ADP-glucose + Amylose <=> ADP + Amylose (R02421, EC 2.4.1.21). Catalysed by starch synthase: HEP75_00706.
3) Amylose <=> Starch (R02110, EC 2.4.1.18). Catalysed by 1,4-alpha-glucan branching enzyme: HEP75_00606, HEP75_00705.
4) Starch <=> Maltodextrin. Starch + n H2O <=> (n+1) Maltodextrin (R11261, EC 3.2.1.68). Catalysed by isoamylase: HEP75_00700, HEP75_02138.
5) Maltodextrin <=> 1-alpha-D-[(1->4)-alpha-D-Glucosyl](n-1)-alpha-D-glucopyranoside (R01824, EC 5.4.99.15). Catalysed by (1->4)-alpha-D-glucan 1-alpha-D-glucosylmutase: HEP75_00702.
6) 1-alpha-D-[(1->4)-alpha-D-Glucosyl](n-1)-alpha-D-glucopyranoside <=> alpha,alpha-Trehalose. 1-alpha-D-[(1->4)-alpha-D-Glucosyl](n-1)-alpha-D-glucopyranoside + H2O <=> alpha,alpha-Trehalose + Maltodextrin (R11256, EC 3.2.1.141). Catalysed by maltooligosyltrehalose trehalohydrolase: HEP75_00704.

Reaction sequence 18 (genes listed for only part of it):
1) Ammonia <=> L-Glutamine. ATP + L-Glutamate + Ammonia <=> ADP + Orthophosphate + L-Glutamine (R00253, EC 6.3.1.2). Catalysed by glutamine synthetase: HEP75_00243, HEP75_01642, HEP75_01644.
2) L-Glutamine <=> Carbamoyl phosphate. 2 ATP + L-Glutamine + HCO3- + H2O <=> 2 ADP + Orthophosphate + L-Glutamate + Carbamoyl phosphate (R00575, EC 6.3.5.5). Catalysed by carbamoyl-phosphate synthase large subunit: carB (HEP75_02238); carbamoyl-phosphate synthase small subunit: HEP75_02237.
3) Carbamoyl phosphate <=> L-Citrulline. Reaction R01398.
4) L-Citrulline <=> N-(L-Arginino)succinate. ATP + L-Citrulline + L-Aspartate <=> AMP + Diphosphate + N-(L-Arginino)succinate (R01954, EC 6.3.4.5). Catalysed by argininosuccinate synthase: HEP75_01936.
5) N-(L-Arginino)succinate <=> L-Arginine. N-(L-Arginino)succinate <=> Fumarate + L-Arginine (R01086, EC 4.3.2.1). Catalysed by argininosuccinate lyase: HEP75_01942.
6) L-Arginine <=> CO2 + Ammonia. L-Arginine + 2 H2O <=> L-Ornithine + CO2 + 2 Ammonia (R13308, EC 3.5.3.27). Catalysed by arginine dihydrolase: HEP75_01807.

Reaction sequence 19 (genes listed for only part of it):
1) Dimethylallyl diphosphate + Isopentenyl diphosphate <=> Geranyl diphosphate. Dimethylallyl diphosphate + Isopentenyl diphosphate <=> Diphosphate + Geranyl diphosphate (R01658, EC 2.5.1.1). Catalysed by farnesyl diphosphate synthase: HEP75_02757.
2) Geranyl diphosphate + Isopentenyl diphosphate <=> trans,trans-Farnesyl diphosphate. Geranyl diphosphate + Isopentenyl diphosphate <=> Diphosphate + trans,trans-Farnesyl diphosphate (R02003, EC 2.5.1.10). Catalysed by farnesyl diphosphate synthase: HEP75_02757.
3) trans,trans-Farnesyl diphosphate + Isopentenyl diphosphate <=> Geranylgeranyl diphosphate. Reaction R02061.

Further reactions:
* 3-Oxo-OPC8-CoA <=> OPC6-CoA. OPC6-CoA + Acetyl-CoA <=> CoA + 3-Oxo-OPC8-CoA (R07891, EC 2.3.1.16). Catalysed by acetyl-CoA acyltransferase: fadA (HEP75_02505).
* 3-Oxo-OPC6-CoA <=> OPC4-CoA. OPC4-CoA + Acetyl-CoA <=> CoA + 3-Oxo-OPC6-CoA (R07895, EC 2.3.1.16). Catalysed by acetyl-CoA acyltransferase: fadA.
* 3-Oxo-OPC4-CoA <=> (+)-7-Isojasmonic acid CoA. (+)-7-Isojasmonic acid CoA + Acetyl-CoA <=> CoA + 3-Oxo-OPC4-CoA (R07899, EC 2.3.1.16). Catalysed by acetyl-CoA acyltransferase: fadA.
* Acetyl-CoA <=> Acetoacetyl-CoA. 2 Acetyl-CoA <=> CoA + Acetoacetyl-CoA (R00238, EC 2.3.1.16, 2.3.1.9). Catalysed by acetyl-CoA C-acetyltransferase: HEP75_00251, HEP75_02859; acetyl-CoA acyltransferase: fadA.
* 1,4-Dihydroxy-2-naphthoyl-CoA <=> 1,4-Dihydroxy-2-naphthoate. 1,4-Dihydroxy-2-naphthoyl-CoA + H2O <=> 1,4-Dihydroxy-2-naphthoate + CoA (R07262, EC 3.1.2.28). Catalysed by 1,4-dihydroxy-2-naphthoyl-CoA hydrolase: HEP75_00237.
* 2-Phosphoglycolate <=> Glycolate. 2-Phosphoglycolate + H2O <=> Glycolate + Orthophosphate (R01334, EC 3.1.3.18). Catalysed by phosphoglycolate phosphatase: HEP75_00985, HEP75_03634, HEP75_03970.
* Hydrogen peroxide <=> Oxygen. 2 Hydrogen peroxide <=> Oxygen + 2 H2O (R00009, EC 1.11.1.6). Catalysed by catalase: HEP75_00380, HEP75_03030, HEP75_04022.
* Glycine <=> L-Serine. 5,10-Methylenetetrahydrofolate + Glycine + H2O <=> Tetrahydrofolate + L-Serine (R00945, EC 2.1.2.1). Catalysed by glycine hydroxymethyltransferase: glyA (HEP75_03515).
* Hydroxypyruvate <=> D-Glycerate. D-Glycerate + NAD+ <=> Hydroxypyruvate + NADH + H+ (R01388, EC 1.1.1.81). Catalysed by glyoxylate/hydroxypyruvate/2-ketogluconate reductase: HEP75_02719.
* Hydroxypyruvate <=> D-Glycerate. D-Glycerate + NADP+ <=> Hydroxypyruvate + NADPH + H+ (R01392, EC 1.1.1.79, 1.1.1.81). Catalysed by glyoxylate/hydroxypyruvate/2-ketogluconate reductase: HEP75_02719.
* Glycine <=> Ammonia. Glycine + Tetrahydrofolate + NAD+ <=> 5,10-Methylenetetrahydrofolate + Ammonia + CO2 + NADH + H+ (R01221, EC 1.4.1.27). Catalysed by glycine cleavage system P protein (glycine dehydrogenase): HEP75_03027; dihydrolipoyl dehydrogenase: HEP75_02644, lpdA (HEP75_03682); glycine cleavage system T protein (aminomethyltransferase): HEP75_01241.
* Demethylmenaquinol <=> Menaquinol. Demethylmenaquinol + S-Adenosyl-L-methionine <=> Menaquinol + S-Adenosyl-L-homocysteine (R09736, EC 2.1.1.163). Catalysed by demethylmenaquinone methyltransferase / 2-methoxy-6-polyprenyl-1,4-benzoquinol methylase: ubiE.
* D-Fructose 6-phosphate <=> D-Mannose 6-phosphate. D-Mannose 6-phosphate <=> D-Fructose 6-phosphate (R00772, EC 5.3.1.8). Catalysed by mannose-1-phosphate guanylyltransferase / mannose-6-phosphate isomerase: xanB (HEP75_03594).
* D-Mannose 6-phosphate <=> D-Mannose 1-phosphate (R01818, EC 5.4.2.8). Catalysed by phosphomannomutase / phosphoglucomutase: HEP75_00466, xanA (HEP75_03593).
* D-Mannose 1-phosphate <=> GDP-mannose. GTP + D-Mannose 1-phosphate <=> Diphosphate + GDP-mannose (R00885, EC 2.7.7.13). Catalysed by mannose-1-phosphate guanylyltransferase / mannose-6-phosphate isomerase: xanB.
* L-Galactose <=> L-Galactono-1,4-lactone. L-Galactose + NAD+ <=> L-Galactono-1,4-lactone + NADH + H+ (R07675, EC 1.1.1.122). Catalysed by D-threo-aldose 1-dehydrogenase: HEP75_03969.
* Indoleglycerol phosphate <=> Indole. Indoleglycerol phosphate <=> Indole + D-Glyceraldehyde 3-phosphate (R02340, EC 4.2.1.20). Catalysed by tryptophan synthase alpha chain: HEP75_02707; tryptophan synthase beta chain: trpB.
* L-Methionine <=> S-Adenosyl-L-methionine. Orthophosphate + Diphosphate + S-Adenosyl-L-methionine <=> ATP + L-Methionine + H2O (R00177, EC 2.5.1.6). Catalysed by S-adenosylmethionine synthetase: metK (HEP75_03413).
* L-Tryptophan <=> 7-Chloro-L-tryptophan. L-Tryptophan + FADH2 + Cl- + Oxygen + H+ <=> 7-Chloro-L-tryptophan + FAD + 2 H2O (R09570, EC 1.14.19.9). Catalysed by tryptophan 7-halogenase: HEP75_00118, HEP75_02844, HEP75_04271.
* Prephenate <=> L-Arogenate. Oxaloacetate + L-Arogenate <=> L-Aspartate + Prephenate (R01731, EC 2.6.1.57). Catalysed by aromatic-amino-acid transaminase: HEP75_00026.
* L-Arogenate <=> L-Phenylalanine. L-Arogenate <=> L-Phenylalanine + H2O + CO2 (R00691, EC 4.2.1.51, 4.2.1.91). Catalysed by cyclohexadienyl dehydratase: pheC; chorismate mutase / prephenate dehydratase: pheA.
* O-Acetyl-L-serine + Hydrogen sulfide <=> L-Cysteine. O-Acetyl-L-serine + Hydrogen sulfide <=> L-Cysteine + Acetate (R00897, EC 2.5.1.47). Catalysed by cysteine synthase: cysK (HEP75_01010), HEP75_03643.
* L-Glutamate + L-Cysteine => gamma-L-Glutamyl-L-cysteine. ATP + L-Glutamate + L-Cysteine <=> ADP + Orthophosphate + gamma-L-Glutamyl-L-cysteine (R00894, EC 6.3.2.2). Catalysed by glutamate---cysteine ligase: HEP75_00779.
* L-Histidine => Hercynine. L-Histidine + 3 S-Adenosyl-L-methionine + H+ <=> Hercynine + 3 S-Adenosyl-L-homocysteine (R01169, EC 2.1.1.44). Catalysed by L-histidine Nalpha-methyltransferase: HEP75_01073.
* trans,trans-Farnesyl diphosphate <=> di-trans,poly-cis-Undecaprenyl diphosphate. trans,trans-Farnesyl diphosphate + 8 Isopentenyl diphosphate <=> di-trans,poly-cis-Undecaprenyl diphosphate + 8 Diphosphate (R06447, EC 2.5.1.31). Catalysed by undecaprenyl diphosphate synthase: HEP75_01551.
* trans,trans-Farnesyl diphosphate <=> all-trans-Octaprenyl diphosphate. trans,trans-Farnesyl diphosphate + 5 Isopentenyl diphosphate <=> all-trans-Octaprenyl diphosphate + 5 Diphosphate (R09248, EC 2.5.1.90). Catalysed by octaprenyl-diphosphate synthase: HEP75_01390.
* Acyl-carrier protein + Malonyl-CoA <=> Malonyl-[acyl-carrier protein]. Malonyl-CoA + Acyl-carrier protein <=> CoA + Malonyl-[acyl-carrier protein] (R01626, EC 2.3.1.39). Catalysed by [acyl-carrier-protein] S-malonyltransferase: HEP75_03144, HEP75_03954.
* Acetyl-CoA <=> Malonyl-CoA. ATP + Acetyl-CoA + HCO3- <=> ADP + Orthophosphate + Malonyl-CoA (R00742, EC 6.4.1.2). Catalysed by acetyl-CoA carboxylase, biotin carboxylase subunit: accC (HEP75_03835); acetyl-CoA carboxylase carboxyl transferase subunit alpha: accA (HEP75_01540); acetyl-CoA carboxylase carboxyl transferase subunit beta: HEP75_02706; acetyl-CoA carboxylase biotin carboxyl carrier protein: HEP75_03833.
* Acetate <=> Acetyl-CoA. ATP + Acetate + CoA <=> AMP + Diphosphate + Acetyl-CoA (R00235, EC 6.2.1.1). Catalysed by acetyl-CoA synthetase: acs_2 (HEP75_04240).
* Propanoyl-CoA + Acetyl-CoA <=> 2-Methylacetoacetyl-CoA. Propanoyl-CoA + Acetyl-CoA <=> CoA + 2-Methylacetoacetyl-CoA (R00927, EC 2.3.1.16). Catalysed by acetyl-CoA acyltransferase: fadA.
* cis-beta-D-Glucosyl-2-hydroxycinnamate <=> cis-2-Hydroxycinnamate. cis-beta-D-Glucosyl-2-hydroxycinnamate + H2O <=> cis-2-Hydroxycinnamate + D-Glucose (R04998, EC 3.2.1.21). Catalysed by beta-glucosidase: HEP75_00516, HEP75_01223, HEP75_01791, HEP75_02176, HEP75_04308.
* Acetaldehyde <=> Acetate. Acetaldehyde + NADP+ + H2O <=> Acetate + NADPH + H+ (R00711, EC 1.2.1.-). Catalysed by aldehyde dehydrogenase: aldA (HEP75_00032).
* Malonyl-CoA <=> Dodecanoyl-[acyl-carrier protein]. Malonyl-CoA + Acetyl-CoA <=> Dodecanoyl-[acyl-carrier protein] (R11671). Catalysed by 3-oxoacyl-[acyl-carrier protein] reductase: HEP75_00437, HEP75_03043, fabG (HEP75_03143), HEP75_04147; [acyl-carrier-protein] S-malonyltransferase: HEP75_03144, HEP75_03954.
* Pyruvate <=> Phosphoenolpyruvate. ATP + Pyruvate + H2O <=> AMP + Phosphoenolpyruvate + Orthophosphate (R00199, EC 2.7.9.2). Catalysed by pyruvate, water dikinase: HEP75_02465.
* Pyruvate <=> Phosphoenolpyruvate. ATP + Pyruvate <=> ADP + Phosphoenolpyruvate (R00200, EC 2.7.1.40). Catalysed by pyruvate kinase: pykA (HEP75_00986).
* Pyruvate <=> Acetyl-CoA. Pyruvate + CoA + NAD+ <=> Acetyl-CoA + CO2 + NADH + H+ (R00209, EC 1.2.1.104). Catalysed by pyruvate dehydrogenase E1 component: HEP75_03799; dihydrolipoyl dehydrogenase: HEP75_02644, lpdA; pyruvate dehydrogenase E2 component (dihydrolipoyllysine-residue acetyltransferase): HEP75_03683.
* Sinapyl alcohol <=> Syringyl lignin (R03919, EC 1.11.1.21). Catalysed by catalase-peroxidase: HEP75_02908.
* Dopamine <=> 3,4-Dihydroxyphenylacetaldehyde. Dopamine + H2O + Oxygen <=> 3,4-Dihydroxyphenylacetaldehyde + Ammonia + Hydrogen peroxide (R04300, EC 1.4.3.4). Catalysed by monoamine oxidase: HEP75_00888.
* L-Tyrosine <=> 3-(4-Hydroxyphenyl)pyruvate. L-Tyrosine + 2-Oxoglutarate <=> 3-(4-Hydroxyphenyl)pyruvate + L-Glutamate (R00734, EC 2.6.1.57, 2.6.1.9). Catalysed by histidinol-phosphate aminotransferase: HEP75_00891, HEP75_02203, HEP75_02580; aromatic-amino-acid transaminase: HEP75_00026.
* Coniferyl alcohol <=> Guaiacyl lignin (R02596, EC 1.11.1.21). Catalysed by catalase-peroxidase: HEP75_02908.
* 4-Coumaryl alcohol <=> p-Hydroxyphenyl lignin (R04007, EC 1.11.1.21). Catalysed by catalase-peroxidase: HEP75_02908.
* Dimethylallyl diphosphate <=> tRNA containing 6-isopentenyladenosine. Dimethylallyl diphosphate + tRNA adenine <=> Diphosphate + tRNA containing 6-isopentenyladenosine (R01122, EC 2.5.1.75). Catalysed by tRNA dimethylallyltransferase: HEP75_02087.
* Dimethylallyl diphosphate <=> 1-Hydroxy-2-methyl-2-butenyl 4-diphosphate. Dimethylallyl diphosphate + 2 Oxidized ferredoxin + H2O <=> 1-Hydroxy-2-methyl-2-butenyl 4-diphosphate + 2 Reduced ferredoxin + 2 H+ (R08210, EC 1.17.7.4). Catalysed by 4-hydroxy-3-methylbut-2-en-1-yl diphosphate reductase: ispH.
* Menaquinone <=> Menaquinol. Menaquinone + H+ + NADH <=> Menaquinol + NAD+ (R02964, EC 1.6.5.2). Catalysed by NAD(P)H dehydrogenase (quinone): kefG (HEP75_03775); NAD(P)H dehydrogenase (quinone): HEP75_03316, HEP75_03726; NAD(P)H dehydrogenase (quinone): HEP75_04355.
* Phylloquinol <=> Phylloquinone. Phylloquinone + NADH + H+ <=> Phylloquinol + NAD+ (R03816, EC 1.6.5.2). Catalysed by NAD(P)H dehydrogenase (quinone): kefG; NAD(P)H dehydrogenase (quinone): HEP75_03316, HEP75_03726; NAD(P)H dehydrogenase (quinone): HEP75_04355.
* L-Valine <=> 3-Methyl-2-oxobutanoic acid. L-Valine + Pyruvate <=> 3-Methyl-2-oxobutanoic acid + L-Alanine (R01215, EC 2.6.1.66). Catalysed by alanine-synthesizing transaminase: HEP75_00811.
* L-Valine <=> 3-Methyl-2-oxobutanoic acid. L-Valine + H2O + NAD+ <=> 3-Methyl-2-oxobutanoic acid + Ammonia + NADH + H+ (R01434, EC 1.4.1.9). Catalysed by leucine dehydrogenase: HEP75_02857.
* L-Isoleucine <=> (S)-3-Methyl-2-oxopentanoic acid. L-Isoleucine + NAD+ + H2O <=> (S)-3-Methyl-2-oxopentanoic acid + Ammonia + NADH + H+ (R02196, EC 1.4.1.9). Catalysed by leucine dehydrogenase: HEP75_02857.
* 2-Oxoglutarate <=> Succinyl-CoA. 2 Reduced ferredoxin + Succinyl-CoA + CO2 + 2 H+ <=> 2 Oxidized ferredoxin + 2-Oxoglutarate + CoA (R01197, EC 1.2.7.3). Catalysed by 2-oxoglutarate ferredoxin oxidoreductase subunit delta: HEP75_00227.
* 2-Oxoglutarate <=> Succinyl-CoA. 2-Oxoglutarate + CoA + NAD+ <=> Succinyl-CoA + CO2 + NADH + H+ (R08549, EC 1.2.1.105). Catalysed by 2-oxoglutarate dehydrogenase E1 component: HEP75_02642; dihydrolipoyl dehydrogenase: HEP75_02644, lpdA; 2-oxoglutarate dehydrogenase E2 component (dihydrolipoamide succinyltransferase): HEP75_02643.
* L-Glutamate <=> 2-Oxoglutarate. 2 L-Glutamate + NADP+ <=> L-Glutamine + 2-Oxoglutarate + NADPH + H+ (R00114, EC 1.4.1.13). Catalysed by glutamate synthase (NADPH) large chain: gltB (HEP75_00194); glutamate synthase (NADPH) small chain: HEP75_00193.
* L-Glutamate <=> L-Glutamyl 5-phosphate. ATP + L-Glutamate <=> ADP + L-Glutamyl 5-phosphate (R00239, EC 2.7.2.11). Catalysed by glutamate 5-kinase: HEP75_01945.
* L-Glutamate <=> N-Acetyl-L-glutamate. Acetyl-CoA + L-Glutamate <=> CoA + N-Acetyl-L-glutamate (R00259, EC 2.3.1.1). Catalysed by bifunctional N-acetylglutamate synthase/kinase: argB (HEP75_01939).
* N-Acetyl-L-glutamate <=> N-Acetyl-L-glutamate 5-phosphate. ATP + N-Acetyl-L-glutamate <=> ADP + N-Acetyl-L-glutamate 5-phosphate (R02649, EC 2.7.2.8). Catalysed by bifunctional N-acetylglutamate synthase/kinase: argB.
* Uroporphyrinogen I <=> Coproporphyrinogen I. Uroporphyrinogen I <=> Coproporphyrinogen I + 4 CO2 (R04972, EC 4.1.1.37). Catalysed by uroporphyrinogen decarboxylase: HEP75_01280.
* Heme <=> Heme O. Heme + H2O + trans,trans-Farnesyl diphosphate <=> Heme O + Diphosphate (R07411, EC 2.5.1.141). Catalysed by heme o synthase: HEP75_00504.
* Heme O <=> Heme A. Heme O + H2O + 2 Acceptor <=> Heme A + 2 Reduced acceptor (R07412, EC 1.17.99.9). Catalysed by heme a synthase: HEP75_00503.
* 3-Phospho-D-glycerate <=> 3-Phospho-D-glyceroyl phosphate. ATP + 3-Phospho-D-glycerate <=> ADP + 3-Phospho-D-glyceroyl phosphate (R01512, EC 2.7.2.3). Catalysed by phosphoglycerate kinase: HEP75_00984.
* 3-Phospho-D-glycerate <=> 3-Phosphonooxypyruvate. 3-Phospho-D-glycerate + NAD+ <=> 3-Phosphonooxypyruvate + NADH + H+ (R01513, EC 1.1.1.95). Catalysed by D-3-phosphoglycerate dehydrogenase / 2-oxoglutarate reductase: serA (HEP75_02218).
* L-Serine <=> Pyruvate. L-Serine <=> Pyruvate + Ammonia (R00220, EC 4.3.1.17, 4.3.1.19). Catalysed by L-serine dehydratase: sdaA (HEP75_01272); threonine dehydratase: HEP75_00433, HEP75_00852.
* O-Phospho-L-serine <=> 3-Phosphonooxypyruvate. O-Phospho-L-serine + 2-Oxoglutarate <=> 3-Phosphonooxypyruvate + L-Glutamate (R04173, EC 2.6.1.52). Catalysed by phosphoserine aminotransferase: HEP75_02550.
* L-Serine <=> L-Cysteine. L-Serine + Hydrogen sulfide <=> L-Cysteine + H2O (R00891, EC 4.2.1.22). Catalysed by cystathionine beta-synthase: cysB (HEP75_03620).
* L-Serine <=> L-Cystathionine. L-Serine + L-Homocysteine <=> L-Cystathionine + H2O (R01290, EC 4.2.1.22). Catalysed by cystathionine beta-synthase: cysB.
* L-Cystathionine <=> L-Cysteine. L-Cystathionine + H2O <=> L-Cysteine + Ammonia + 2-Oxobutanoate (R01001, EC 4.4.1.1). Catalysed by cystathionine gamma-lyase: HEP75_03619.
* L-Homocysteine <=> L-Methionine. 5-Methyltetrahydrofolate + L-Homocysteine <=> Tetrahydrofolate + L-Methionine (R00946, EC 2.1.1.13). Catalysed by 5-methyltetrahydrofolate--homocysteine methyltransferase: HEP75_02619, HEP75_02620.
* 2-(2'-Methylthio)ethylmalic acid <=> 3-(2'-Methylthio)ethylmalic acid (R08620, EC 4.2.1.170). Catalysed by 3-isopropylmalate/(R)-2-methylmalate dehydratase large subunit: HEP75_00849.
* 2-Oxo-5-methylthiopentanoic acid <=> Homomethionine. 2-Oxo-5-methylthiopentanoic acid + L-Amino acid <=> Homomethionine + 2-Oxo acid (R08622, EC 2.6.1.-). Catalysed by branched-chain amino acid aminotransferase: HEP75_03321.
* L-Homocysteine <=> L-Methionine. 5-Methyltetrahydropteroyltri-L-glutamate + L-Homocysteine <=> Tetrahydropteroyltri-L-glutamate + L-Methionine (R04405, EC 2.1.1.14). Catalysed by 5-methyltetrahydropteroyltriglutamate--homocysteine methyltransferase: HEP75_04084.
* L-Homocysteine <=> L-Methionine. S-Methyl-L-methionine + L-Homocysteine <=> 2 L-Methionine (R11063, EC 2.1.1.10). Catalysed by homocysteine S-methyltransferase: HEP75_02789.
* D-Glycerate <=> 2-Phospho-D-glycerate. D-Glycerate + ATP <=> 2-Phospho-D-glycerate + ADP (R08572, EC 2.7.1.165). Catalysed by glycerate 2-kinase: HEP75_00121.
* 2-Phospho-D-glycerate <=> Phosphoenolpyruvate. 2-Phospho-D-glycerate <=> Phosphoenolpyruvate + H2O (R00658, EC 4.2.1.11). Catalysed by enolase 1/2/3: eno (HEP75_02072).
* 2-Phospho-D-glycerate <=> 3-Phospho-D-glycerate (R01518, EC 5.4.2.11). Catalysed by 2,3-bisphosphoglycerate-dependent phosphoglycerate mutase: gpmA (HEP75_01439).
* Ammonia <=> L-Glutamine. L-Glutamine + H2O <=> L-Glutamate + Ammonia (R00256, EC 6.3.5.5). Catalysed by carbamoyl-phosphate synthase large subunit: carB; carbamoyl-phosphate synthase small subunit: HEP75_02237.
* L-Proline <=> (S)-1-Pyrroline-5-carboxylate. L-Proline + NAD+ <=> (S)-1-Pyrroline-5-carboxylate + NADH + H+ (R01248, EC 1.5.1.2). Catalysed by pyrroline-5-carboxylate reductase: HEP75_01290.
* L-Proline <=> (S)-1-Pyrroline-5-carboxylate. L-Proline + NADP+ <=> (S)-1-Pyrroline-5-carboxylate + NADPH + H+ (R01251, EC 1.5.1.2). Catalysed by pyrroline-5-carboxylate reductase: HEP75_01290.
* L-Proline <=> (S)-1-Pyrroline-5-carboxylate. L-Proline + Quinone <=> (S)-1-Pyrroline-5-carboxylate + Hydroquinone (R01253, EC 1.5.5.2). Catalysed by RHH-type transcriptional regulator, proline utilization regulon repressor / proline dehydrogenase / delta 1-pyrroline-5-carboxylate dehydrogenase: HEP75_00493.
* ATP + Glycerol <=> ADP + sn-Glycerol 3-phosphate (R00847, EC 2.7.1.30). Catalysed by glycerol kinase: HEP75_03974.
* ATP + Glycerone <=> ADP + Glycerone phosphate (R01011, EC 2.7.1.29). Catalysed by glycerone kinase: HEP75_03939.
* CDP-diacylglycerol <=> Phosphatidylserine. CDP-diacylglycerol + L-Serine <=> CMP + Phosphatidylserine (R01800, EC 2.7.8.8). Catalysed by CDP-diacylglycerol---serine O-phosphatidyltransferase: HEP75_02460, HEP75_03579.
* Phosphatidylserine <=> Phosphatidylethanolamine. Phosphatidylserine <=> Phosphatidylethanolamine + CO2 (R02055, EC 4.1.1.65). Catalysed by phosphatidylserine decarboxylase: HEP75_02723.
* Phosphatidate <=> CDP-diacylglycerol. CTP + Phosphatidate <=> Diphosphate + CDP-diacylglycerol (R01799, EC 2.7.7.41). Catalysed by phosphatidate cytidylyltransferase: HEP75_01550, HEP75_03845.
* Phosphatidate <=> 1-Acyl-sn-glycerol 3-phosphate. Phosphatidate + CoA <=> 1-Acyl-sn-glycerol 3-phosphate + Acyl-CoA (R02241, EC 2.3.1.51). Catalysed by 1-acyl-sn-glycerol-3-phosphate acyltransferase: HEP75_04155.
* Phosphatidylcholine <=> 1,2-Diacyl-sn-glycerol. Phosphatidylcholine + H2O <=> 1,2-Diacyl-sn-glycerol + Choline phosphate (R01312, EC 3.1.4.3). Catalysed by phospholipase C: HEP75_01048, HEP75_01130.
* 1,2-Diacyl-sn-glycerol <=> Phosphatidate. ATP + 1,2-Diacyl-sn-glycerol <=> ADP + Phosphatidate (R02240, EC 2.7.1.107). Catalysed by diacylglycerol kinase (ATP): HEP75_03387.
* Links Triacylglycerol and 1,2-Diacyl-sn-glycerol. Triacylglycerol + CoA <=> 1,2-Diacyl-sn-glycerol + Acyl-CoA (R02251, EC 2.3.1.20). Catalysed by wax synthase / diacylglycerol O-acyltransferase: HEP75_01832.
* Phosphatidylcholine <=> (9Z,12Z,15Z)-Octadecatrienoic acid. Phosphatidylcholine + H2O <=> 1-Acyl-sn-glycero-3-phosphocholine + (9Z,12Z,15Z)-Octadecatrienoic acid (R07859, EC 3.1.1.4). Catalysed by phospholipase A1/A2: HEP75_01812.
* Phosphatidylcholine <=> (9Z,12Z,15Z)-Octadecatrienoic acid. Phosphatidylcholine + H2O <=> 2-Acyl-sn-glycero-3-phosphocholine + (9Z,12Z,15Z)-Octadecatrienoic acid (R07860, EC 3.1.1.32). Catalysed by phospholipase A1/A2: HEP75_01812.
* Phosphatidylethanolamine <=> 1,2-Diacyl-sn-glycerol. Phosphatidylethanolamine + H2O <=> 1,2-Diacyl-sn-glycerol + Ethanolamine phosphate (R02052, EC 3.1.4.3). Catalysed by phospholipase C: HEP75_01048, HEP75_01130.
* ADP <=> ATP. ATP + NDP <=> ADP + Nucleoside triphosphate (R00331, EC 2.7.4.6). Catalysed by nucleoside-diphosphate kinase: ndk (HEP75_02502).
* L-Glutamate 5-semialdehyde <=> L-Glutamyl 5-phosphate. L-Glutamate 5-semialdehyde + Orthophosphate + NADP+ <=> L-Glutamyl 5-phosphate + NADPH + H+ (R03313, EC 1.2.1.41). Catalysed by glutamate-5-semialdehyde dehydrogenase: HEP75_01946.
* N-Acetyl-L-glutamate 5-semialdehyde <=> N-Acetyl-L-glutamate 5-phosphate. N-Acetyl-L-glutamate 5-semialdehyde + Orthophosphate + NADP+ <=> N-Acetyl-L-glutamate 5-phosphate + NADPH + H+ (R03443, EC 1.2.1.38). Catalysed by N-acetyl-gamma-glutamyl-phosphate reductase: HEP75_01941.
* S-Adenosylmethioninamine + Putrescine <=> Spermidine. S-Adenosylmethioninamine + Putrescine <=> 5'-Methylthioadenosine + Spermidine (R01920, EC 2.5.1.16). Catalysed by spermidine synthase: HEP75_00453, HEP75_02609.
* sn-Glycerol 3-phosphate <=> Glycerone phosphate. sn-Glycerol 3-phosphate + NAD+ <=> Glycerone phosphate + NADH + H+ (R00842, EC 1.1.1.94). Catalysed by glycerol-3-phosphate dehydrogenase (NAD(P)+): HEP75_00260.
* sn-Glycerol 3-phosphate <=> Glycerone phosphate. sn-Glycerol 3-phosphate + NADP+ <=> Glycerone phosphate + NADPH + H+ (R00844, EC 1.1.1.94). Catalysed by glycerol-3-phosphate dehydrogenase (NAD(P)+): HEP75_00260.

Name of this pathway: Biosynthesis of secondary metabolites - Xanthomonas sp. SI
KEGG pathway xai01110
